Glyoxylate and dicarboxylate metabolism in Pseudomonas putida KT2440
Subsystem of ppunew (SystemsBioinformatics/pub-data), a genome-scale metabolic model of Pseudomonas putida KT2440. It holds 6 reactions and 11 genes.
The model file names no subsystems; reactions are grouped by the subsystem or pathway that their identifiers have in BiGG, VMH, KEGG or MetaCyc, so a group may be only a fragment of its pathway.

- Isocitrate -> Glyoxylate + Succinate in the cytosol. Isocitrate glyoxylate-lyase, encoded by PP4116.
- Glycolate + NAD+ <-> Glyoxylate + H+ + NADH in the cytosol. Glycolate:NAD+ oxidoreductase, encoded by PP0762.
- 2-Phosphoglycolate + H2O -> Glycolate + Orthophosphate in the cytosol. 2-Phosphoglycolate phosphohydrolase, encoded by PP0416 or PP1764.
- Glycolate + Oxygen -> Glyoxylate + H2O2 in the cytosol. (S)-2-Hydroxy-acid:oxygen 2-oxidoreductase, encoded by PP3745.
- Hydroxypyruvate -> 2-Hydroxy-3-oxopropanoate in the cytosol. Hydroxypyruvate ketol-isomerase, encoded by PP4298 or PP4473.
- 2 H2O2 -> 2 H2O + Oxygen in the cytosol. Hydorogen-peroxide:hydrogen-peroxide oxidoreductase, encoded by (PP2887) or (PP0115) or (PP0481) or (PP3668).